# De Novo Triacylglycerol Biosynthesis TG(22:0/22:6(4Z,7Z,10Z,13Z,16Z,19Z)/16:1(9Z)) (SMP0169874, PW171543)

Organism: Rattus norvegicus
Category: Metabolite Pathway / Metabolic
Propagated by homology from SMP0020053

## Description
A triglyceride (TG, triacylglycerol, TAG, or triacylglyceride) is an ester derived from glycerol and three fatty acids. Triglycerides are the main constituents of body fat in humans and other animals, as well as vegetable fat. They are also present in the blood to enable the bidirectional transference of adipose fat and blood glucose from the liver, and are a major component of human skin oils. (Wikipedia) De novo biosynthesis of triglycerides is also known as the phosphatidic acid pathway, and it is mainly associated with the liver and adipose tissue. All membrane-localized enzymes are coloured dark green in the image. First, dihydroxyacetone phosphate (or glycerone phosphate) from glycolysis is used by the cytosolic enzyme glycerol-3-phosphate dehydrogenase [NAD(+)] to synthesize sn-glycerol 3-phosphate. Second, the mitochondrial outer membrane enzyme glycerol-3-phosphate acyltransferase esterifies an acyl-group to the sn-1 position of sn-glycerol 3-phosphate to form 1-acyl-sn-glycerol 3-phosphate (lysophosphatidic acid or LPA). The next three steps are localized to the endoplasmic reticulum membrane. The enzyme 1-acyl-sn-glycerol-3-phosphate acyltransferase converts LPA into phosphatidic acid (1,2-diacyl-sn-glycerol 3-phosphate) by esterifying an acyl-group to the sn-2 position of the glycerol backbone. Next, magnesium-dependent phosphatidate phosphatase catalyzes the conversion of phosphatidic acid into diacylglycerol. Last, the enzyme diacylglycerol O-acyltransferase synthesizes triacylglycerol from diacylglycerol and a fatty acyl-CoA.

## Reactions among these elements
1. Dihydroxyacetone phosphate + NADH => Glycerol 3-phosphate + NAD; enzyme: Glycerol-3-phosphate dehydrogenase [NAD(+)], cytoplasmic
2. Docosanoyl-CoA + Glycerol 3-phosphate => Coenzyme A + LysoPA(22:0/0:0); enzyme: Glycerol-3-phosphate acyltransferase (Gpat2)
3. LysoPA(22:0/0:0) + Docosahexaenoyl-CoA => Coenzyme A + PA(22:0/22:6(4Z,7Z,10Z,13Z,16Z,19Z)); enzyme: 1-Acyl-sn-glycerol-3-phosphate acyltransferase
4. PA(22:0/22:6(4Z,7Z,10Z,13Z,16Z,19Z)) + Water => DG(22:0/22:6(4Z,7Z,10Z,13Z,16Z,19Z)/0:0) + Phosphate; enzyme: Phosphatidate phosphatase
5. DG(22:0/22:6(4Z,7Z,10Z,13Z,16Z,19Z)/0:0) + Palmitoleyl-CoA => TG(22:0/22:6(4Z,7Z,10Z,13Z,16Z,19Z)/16:1(9Z)) + Coenzyme A; enzyme: Diacylglycerol O-acyltransferase

## Proteins
Glycerol-3-phosphate dehydrogenase [NAD(+)], cytoplasmic (Gpd1, Q5I0F4)

## Metabolites
Coenzyme A; DG(22:0/22:6(4Z,7Z,10Z,13Z,16Z,19Z)/0:0); Dihydroxyacetone phosphate; Docosahexaenoyl-CoA; Docosanoyl-CoA; Glycerol 3-phosphate; Hydrogen Ion; LysoPA(22:0/0:0); NAD; NADH; PA(22:0/22:6(4Z,7Z,10Z,13Z,16Z,19Z)); Palmitoleyl-CoA; Phosphate; TG(22:0/22:6(4Z,7Z,10Z,13Z,16Z,19Z)/16:1(9Z)); Water

## References
PMID 15057822, PMID 22673903